4-hydroxy-2-nonenal detoxification in an organism or community that the file does not name
Subsystem of bin1 (pavan-kumar-s/community_modelling), a genome-scale metabolic model of an organism or community that the file does not name. It holds 24 reactions and 2 genes.

1. S-(2,2-dichloro-1-hydroxy)ethyl-glutathione 2,2-dichloroacetaldehyde-lyase (glutathione-forming) (rxn04894_c0), EC 2.5.1.18
   S-(2,2-Dichloro-1-hydroxy)ethyl glutathione -> GSH + 2,2-Dichloroacetaldehyde  (cytosol)
   Genes: NODE_1_1343020_1343622

2. glutathione gamma-glutamylaminopeptidase (rxn00350_c0), EC 3.4.19.13
   H2O + GSH -> L-Glutamate + Cys-Gly  (cytosol)
   Genes: NODE_8_197304_198917

3. (1R)-hydroxy-(2R)-glutathionyl-1,2-dihydronaphthalene glutathione-lyase (epoxide-forming) (rxn04809_c0), EC 2.5.1.18
   GSH + (1R,2S)-Naphthalene epoxide <-> (1R)-Hydroxy-(2R)-glutathionyl-1,2-dihydronaphthalene  (cytosol)
   Genes: NODE_1_1343020_1343622

4. (1R)-glutathionyl-(2R)-hydroxy-1,2-dihydronaphthalene glutathione-lyase (epoxide-forming) (rxn04810_c0), EC 2.5.1.18
   GSH + (1S,2R)-Naphthalene epoxide <-> (1R)-Glutathionyl-(2R)-hydroxy-1,2-dihydronaphthalene  (cytosol)
   Genes: NODE_1_1343020_1343622

5. (1S)-hydroxy-(2S)-glutathionyl-1,2-dihydronaphthalene glutathione-lyase (epoxide-forming) (rxn04811_c0), EC 2.5.1.18
   GSH + (1S,2R)-Naphthalene epoxide <-> (1S)-Hydroxy-(2S)-glutathionyl-1,2-dihydronaphthalene  (cytosol)
   Genes: NODE_1_1343020_1343622

6. 1-nitro-7-hydroxy-8-glutathionyl-7,8-dihydronaphthalene glutathione-lyase (epoxide-forming) (rxn04830_c0), EC 2.5.1.18
   GSH + 1-Nitronaphthalene-7,8-oxide <-> 1-Nitro-7-hydroxy-8-glutathionyl-7,8-dihydronaphthalene  (cytosol)
   Genes: NODE_1_1343020_1343622

7. 1-nitro-7-glutathionyl-8-hydroxy-7,8-dihydronaphthalene glutathione-lyase (epoxide-forming) (rxn04831_c0), EC 2.5.1.18
   GSH + 1-Nitronaphthalene-7,8-oxide <-> 1-Nitro-7-glutathionyl-8-hydroxy-7,8-dihydronaphthalene  (cytosol)
   Genes: NODE_1_1343020_1343622

8. 1-nitro-5-hydroxy-6-glutathionyl-5,6-dihydronaphthalene glutathione-lyase (epoxide-forming) (rxn04832_c0), EC 2.5.1.18
   GSH + 1-Nitronaphthalene-5,6-oxide <-> 1-Nitro-5-hydroxy-6-glutathionyl-5,6-dihydronaphthalene  (cytosol)
   Genes: NODE_1_1343020_1343622

9. 1-nitro-5-glutathionyl-6-hydroxy-5,6-dihydronaphthalene glutathione-lyase (epoxide-forming) (rxn04833_c0), EC 2.5.1.18
   GSH + 1-Nitronaphthalene-5,6-oxide <-> 1-Nitro-5-glutathionyl-6-hydroxy-5,6-dihydronaphthalene  (cytosol)
   Genes: NODE_1_1343020_1343622

10. 3,4-dihydro-3-hydroxy-4-S-glutathionyl bromobenzene glutathione-lyase (epoxide-forming) (rxn04872_c0), EC 2.5.1.18
   GSH + Bromobenzene-3,4-oxide <-> 3,4-Dihydro-3-hydroxy-4-S-glutathionyl bromobenzene  (cytosol)
   Genes: NODE_1_1343020_1343622

11. 2,3-dihydro-2-S-glutathionyl-3-hydroxy bromobenzene glutathione-lyase (epoxide-forming) (rxn04873_c0), EC 2.5.1.18
   GSH + Bromobenzene-2,3-oxide <-> 2,3-Dihydro-2-S-glutathionyl-3-hydroxy bromobenzene  (cytosol)
   Genes: NODE_1_1343020_1343622

12. 4,5-dihydro-4-hydroxy-5-S-glutathionyl-benzo[a]pyrene glutathione-lyase (epoxide-forming) (rxn04886_c0), EC 2.5.1.18
   GSH + Benzo[a]pyrene-4,5-oxide <-> 4,5-Dihydro-4-hydroxy-5-S-glutathionyl-benzo[a]pyrene  (cytosol)
   Genes: NODE_1_1343020_1343622

13. 7,8-dihydro-7-hydroxy-8-S-glutathionyl-benzo[a]pyrene hydrolase (rxn04887_c0), EC 2.5.1.18
   GSH + Benzo[a]pyrene-7,8-diol <-> H2O + 7,8-Dihydro-7-hydroxy-8-S-glutathionyl-benzo[a]pyrene  (cytosol)
   Genes: NODE_1_1343020_1343622

14. 7,8-dihydro-7-hydroxy-8-S-glutathionyl-benzo[a]pyrene hydrolase (rxn15652_c0), EC 2.5.1.18
   GSH + Benzo[a]pyrene-cis-7,8-dihydrodiol <-> H2O + 7,8-Dihydro-7-hydroxy-8-S-glutathionyl-benzo[a]pyrene  (cytosol)
   Genes: NODE_1_1343020_1343622

15. 1,1-dichloroethylene-epoxide:glutathione S-(chloroepoxyethyl)transferase [2-(S-glutathionyl)acetyl-chloride-forming] (rxn04895_c0), EC 2.5.1.18
   GSH + 2,2-Dichlorooxirane <-> H+ + Cl- + 2-(S-Glutathionyl)acetyl chloride  (cytosol)
   Genes: NODE_1_1343020_1343622

16. chloroacetyl-chloride:glutathione S-chloroacetyltransferase (rxn04896_c0), EC 2.5.1.18
   GSH + Chloroacetyl chloride <-> H+ + Cl- + S-(2-Chloroacetyl)glutathione  (cytosol)
   Genes: NODE_1_1343020_1343622

17. trichloroethene:glutathione S-(1,2-dichlorovinyl)transferase (rxn04903_c0), EC 2.5.1.18
   GSH + TCE <-> H+ + Cl- + DCVG  (cytosol)
   Genes: NODE_1_1343020_1343622

18. 2-(S-glutathionyl)acetyl-chloride:glutathione 2-(S-glutathionyl)acetyltransferase (rxn07181_c0), EC 2.5.1.18
   GSH + 2-(S-Glutathionyl)acetyl chloride <-> H+ + Cl- + 2-(S-Glutathionyl)acetyl glutathione  (cytosol)
   Genes: NODE_1_1343020_1343622

19. 1,2-dibromoethane:glutathione ethylenetransferase (episulfonium-forming) (rxn04916_c0), EC 2.5.1.18
   GSH + 1,2-Dibromoethane <-> H+ + 2 HBr + Glutathione episulfonium ion  (cytosol)
   Genes: NODE_1_1343020_1343622

20. 2-bromoacetaldehyde:glutathione S-(formylmethyl)transferase (rxn04919_c0), EC 2.5.1.18
   GSH + 2-Bromoacetaldehyde <-> H+ + HBr + S-(Formylmethyl)glutathione  (cytosol)
   Genes: NODE_1_1343020_1343622

21. RX:glutathione R-transferase (rxn06401_c0), EC 2.5.1.18
   GSH + RX <-> H+ + HX + R-S-Glutathione  (cytosol)
   Genes: NODE_1_1343020_1343622

22. R-nitrile:glutathione R-transferase (rxn12154_c0), EC 2.5.1.18
   GSH + R-CN <-> H+ + HCN + R-S-Glutathione  (cytosol)
   Genes: NODE_1_1343020_1343622

23. 4-glutathionyl cyclophosphamide hydrolase (rxn11808_c0), EC 2.5.1.18
   GSH + Aldophosphamide -> H2O + 4-Glutathionyl cyclophosphamide  (cytosol)
   Genes: NODE_1_1343020_1343622

24. glutathione-S-transferase (rxn16246_c0), EC 2.5.1.18
   GSH + 2,3-Epoxyaflatoxin B1 <-> Aflatoxin B1exo-8,9-epoxide-GSH  (cytosol)
   Genes: NODE_1_1343020_1343622

Genes: NODE_8_197304_198917, NODE_1_1343020_1343622